One subsystem of The Consensus Genome-Scale Metabolic Model of Yeast (hongzhonglu/digital_cell_course), a genome-scale metabolic model of Saccharomyces cerevisiae S288C: 6 reactions.

- H2O [cytoplasm] <-> H2O [Golgi membrane]. H2O transport, cytoplasm-Golgi membrane, no gene assigned. MetaNetX MNXR98641.
- phosphate [cytoplasm] <-> phosphate [Golgi membrane]. phosphate transport, cytoplasm-Golgi membrane, no gene assigned. MetaNetX MNXR102871.
- H+ [cytoplasm] <-> H+ [Golgi membrane]. H+ transport, cytoplasm-Golgi membrane, no gene assigned. MetaNetX MNXR100765.
- carbon dioxide [cytoplasm] <-> carbon dioxide [Golgi membrane]. carbon dioxide transport, cytoplasm-Golgi membrane, no gene assigned. MetaNetX MNXR96810.
- ATP [cytoplasm] <-> ATP [Golgi membrane]. ATP transport, cytoplasm-Golgi membrane, no gene assigned. MetaNetX MNXR96140.
- ADP [cytoplasm] <-> ADP [Golgi membrane]. ADP transport, cytoplasm-Golgi membrane, no gene assigned. MetaNetX MNXR95484.

Subsystem: Transport [c, gm]